Glutathione metabolism in Homo sapiens
Subsystem of blankName (saracardoso/Metabolic_Models), a genome-scale metabolic model of Homo sapiens. It holds 17 reactions and 33 genes.

1. MAR03933, EC 1.1.1.284
   formylglutathione + H+ + NADH -> hydroxymethylglutathione + NAD+  (cytosol)
   Genes: ADH5
   Evidence: PMID 18288723 Closed in the default model.

2. MAR03937, EC 3.1.2.12
   formylglutathione + H2O -> formate + GSH + H+  (cytosol)
   Genes: ESD
   Evidence: PMID 18288723 Closed in the default model.

3. MAR04116, EC 1.11.1.9, 1.11.1.15
   2 GSH + H2O2 -> GSSG + 2 H2O  (cytosol)
   Genes: GPX7 or PRDX1 or PRDX6 or PRDX5 or GPX8 or PRDX3 or GPX4 or PRDX2 or GPX2 or GPX6 or GPX3 or GPX5 or GPX1
   Evidence: PMID 12427732, 2229017, 25178, 28781, 4209402, 6882790, 7437054 Closed in the default model.

4. MAR03868, EC 1.8.1.7
   GSSG + H+ + NADH -> 2 GSH + NAD+  (cytosol)
   Genes: GSR
   Evidence: PMID 10781871, 12821209, 237878, 31912, 4380255, 8981046, 9621574

5. MAR04175, EC 2.3.2.2, 3.4.11.4
   GSH + H2O -> cys-gly + glutamate  (cytosol)
   Genes: GGT5 or GGT1 or GGTLC2 or GGT7 or GGT2P or GGT6 or GGTLC3
   Evidence: PMID 1968061, 3511062 Closed in the default model.

6. MAR04328, EC 3.4.11.1, 3.4.11.2
   cys-gly + H2O -> cysteine + glycine  (cytosol)
   Genes: LAP3 or NPEPPS or ANPEP
   Evidence: PMID 16189153, 9751082 Closed in the default model.

7. MAR04324, EC 6.3.2.2
   ATP + cysteine + glutamate -> ADP + gamma-glutamyl-cysteine + H+ + Pi  (cytosol)
   Genes: GCLC and GCLM
   Evidence: PMID 10218110, 10978506

8. MAR04326, EC 6.3.2.3
   ATP + gamma-glutamyl-cysteine + glycine -> ADP + GSH + H+ + Pi  (cytosol)
   Genes: GSS
   Evidence: PMID 10978506, 11080313, 2888673 Closed in the default model.

9. MAR08769, EC 2.3.2.2
   alanine [cytosol] + GSH [cytosol] -> (5-L-glutamyl)-L-amino acid [extracellular] + cys-gly [extracellular]
   Genes: GGT5 or GGT1 or GGTLC2 or GGT7 or GGT2P or GGTLC1 or GGT6 Closed in the default model.

10. MAR08770, EC 2.3.2.4
   (5-L-glutamyl)-L-amino acid [extracellular] -> 5-oxoproline [cytosol] + alanine [cytosol]
   Genes: GGCT or GGACT Closed in the default model.

11. MAR03889, EC 3.5.2.9
   5-oxoproline + ATP + 2 H2O -> ADP + glutamate + H+ + Pi  (cytosol)
   Genes: OPLAH
   Evidence: PMID 10078874, 9516961 Closed in the default model.

12. MAR04329, EC 3.4.11.1, 3.4.11.2
   cys-gly + H2O -> cysteine + glycine  (extracellular)
   Genes: LAP3 or NPEPPS or ANPEP
   Evidence: PMID 16189153, 9751082 Closed in the default model.

13. MAR04708, EC 2.3.2.4
   gamma-glutamyl-cysteine -> 5-oxoproline + cysteine  (cytosol)
   Genes: GGCT or GGACT
   Evidence: PMID 6137189

14. MAR04120, EC 1.11.1.9, 1.11.1.15
   2 GSH + H2O2 -> GSSG + 2 H2O  (extracellular)
   Genes: GPX7 or PRDX1 or PRDX6 or PRDX5 or GPX8 or PRDX3 or GPX4 or PRDX2 or GPX2 or GPX6 or GPX3 or GPX5 or GPX1
   Evidence: PMID 12427732, 2229017, 25178, 28781, 4209402, 6882790, 7437054

15. MAR04176, EC 2.3.2.2, 3.4.11.4
   GSH + H2O -> cys-gly + glutamate  (extracellular)
   Genes: GGT5 or GGT1 or GGTLC2 or GGT7 or GGT2P or GGT6 or GGTLC3
   Evidence: PMID 1968061, 3511062

16. MAR03869, EC 1.8.1.7
   GSSG + H+ + NADH -> 2 GSH + NAD+  (mitochondria)
   Genes: GSR
   Evidence: PMID 10781871, 12821209, 237878, 31912, 4380255, 8981046, 9621574

17. MAR04121, EC 1.11.1.9, 1.11.1.15
   2 GSH + H2O2 -> GSSG + 2 H2O  (mitochondria)
   Genes: GPX7 or PRDX1 or PRDX6 or PRDX5 or GPX8 or PRDX3 or GPX4 or PRDX2 or GPX2 or GPX6 or GPX3 or GPX5 or GPX1
   Evidence: PMID 12427732, 2229017, 25178, 28781, 4209402, 6882790, 7437054 Closed in the default model.

Genes: GSR, OPLAH, ADH5, ESD, GPX7, PRDX1, PRDX6, PRDX5, GPX8, PRDX3, GPX4, PRDX2, GPX2, GPX6, GPX3, GPX5, GPX1, GGT5, GGT1, GGTLC2, GGT7, GGT2P, GGT6, GGTLC3, GCLC, GCLM, GSS, LAP3, NPEPPS, ANPEP, GGCT, GGACT, GGTLC1